Glycine and Serine Metabolism in Grimontia hollisae ATCC 33564
Subsystem of EMBL GEMs Grimontia hollisae ATCC 33564, a genome-scale metabolic model of Grimontia hollisae ATCC 33564. It holds 10 reactions and 12 genes.
The model file names no subsystems; reactions are grouped by the subsystem or pathway that their identifiers have in BiGG, VMH, KEGG or MetaCyc, so a group may be only a fragment of its pathway.

- NADP+ + D-Serine ⇌ 2-Aminomalonate semialdehyde + H+ + NADPH in the cytosol. D-serine dehydrogenase, encoded by AL542_RS01960.
- NADP+ + L-Serine ⇌ 2-Aminomalonate semialdehyde + H+ + NADPH in the cytosol. L-serine dehydrogenase (EC 1.1.1.276), encoded by AL542_RS01960.
- ATP + (R)-Glycerate → D-Glycerate 2-phosphate + ADP + H+ in the cytosol. Glycerate kinase (EC 2.7.1.31), encoded by AL542_RS07425.
- 3-Phospho-D-glycerate + NAD+ → 3-Phosphohydroxypyruvate + H+ + NADH in the cytosol. Phosphoglycerate dehydrogenase (EC 1.1.1.95), encoded by serA.
- 3-Phosphohydroxypyruvate + L-Glutamate → 2-Oxoglutarate + O-Phospho-L-serine in the cytosol. Phosphoserine transaminase (EC 2.6.1.52), encoded by serC.
- H2O + O-Phospho-L-serine → Phosphate + L-Serine in the cytosol. Phosphoserine phosphatase (L-serine) (EC 3.1.3.3), encoded by serB.
- L-Serine + 5,6,7,8-Tetrahydrofolate ⇌ Glycine + H2O + 5,10-Methylenetetrahydrofolate in the cytosol. Glycine hydroxymethyltransferase, reversible (EC 2.1.2.1), encoded by glyA.
- Acetyl-CoA + Glycine ⇌ L-2-Amino-3-oxobutanoate + CoA in the cytosol. Glycine C-acetyltransferase (EC 2.3.1.37), encoded by AL542_RS08745.
- L-Serine → Ammonium + Pyruvate in the cytosol. L-serine deaminase (EC 4.3.1.19), encoded by ilvA or tnaA or AL542_RS16050 or AL542_RS01165.
- NAD+ + L-Threonine → L-2-Amino-3-oxobutanoate + H+ + NADH in the cytosol. L-threonine dehydrogenase (EC 1.1.1.103), encoded by tdh.

Genes: AL542_RS01960, glyA, AL542_RS08745, AL542_RS07425, serA, serC, serB, ilvA, tnaA, AL542_RS16050, AL542_RS01165, tdh